Cytophaga_hutchinsonii_ATCC_33406_SEED_model (yw595/SEED): Tryptophan synthesis
Organism: Cytophaga hutchinsonii ATCC 33406
9 reactions and 9 genes.

1. Chorismate pyruvate-lyase (amino-accepting), EC 4.1.3.27
   L-Glutamine + Chorismate -> Pyruvate + L-Glutamate + H+ + Anthranilate  (cytosol)
   Genes: peg.3138 and peg.3139

2. N-(5-Phospho-D-ribosyl)anthranilate:pyrophosphate, EC 2.4.2.18
   Anthranilate + PRPP -> PPi + N-5-phosphoribosyl-anthranilate  (cytosol)
   Genes: (peg.1254) or (peg.3140)

3. N-(5-Phospho-beta-D-ribosyl)anthranilate ketol-isomerase, EC 5.3.1.24
   N-5-phosphoribosyl-anthranilate <-> 1-(2-carboxyphenylamino)-1-deoxyribulose 5-phosphate  (cytosol)
   Genes: peg.3142

4. 1-(2-Carboxyphenylamino)-1-deoxy-D-ribulose-5-phosphate, EC 4.1.1.48
   H+ + 1-(2-carboxyphenylamino)-1-deoxyribulose 5-phosphate -> H2O + CO2 + Indoleglycerol phosphate  (cytosol)
   Genes: peg.3141

5. L-Serine hydro-lyase (adding indoleglycerol-phosphate), EC 4.2.1.20
   L-Serine + Indoleglycerol phosphate <-> H2O + L-Tryptophan + Glyceraldehyde3-phosphate  (cytosol)
   Genes: peg.3144 and peg.3145

6. L-Serine hydro-lyase (adding indoleglycerol-phosphate), EC 4.2.1.122, 4.2.1.20
   L-Serine + indol <-> H2O + L-Tryptophan  (cytosol)
   Genes: peg.3144 and peg.3145

7. (1S,2R)-1-C-(indol-3-yl)glycerol 3-phosphate, EC 4.2.1.20
   Indoleglycerol phosphate <-> Glyceraldehyde3-phosphate + indol  (cytosol)
   Genes: peg.3144 and peg.3145

8. N-(5'-Phospho-D-ribosylformimino)-5-amino-1-, EC 5.3.1.16
   phosphoribosylformiminoaicar-phosphate <-> phosphoribulosylformimino-AICAR-phosphate  (cytosol)
   Genes: peg.1215

9. Chorismate pyruvate-lyase (amino-accepting), EC 4.1.3.27
   NH3 + Chorismate -> H2O + Pyruvate + H+ + Anthranilate  (cytosol)
   Genes: peg.3138 and peg.3139

Genes: peg.3141, peg.3144, peg.3145, peg.3138, peg.3139, peg.1215, peg.1254, peg.3140, peg.3142